A KEGG organism pathway
Organism: Mycobacterium avium subsp. paratuberculosis E1 (Prokaryotes > Bacteria > Actinomycetota > Mycobacterium)
Genes are placed on KEGG's reference pathway by orthology. The organism may not use every step.

Reaction sequence 1 (genes listed for only part of it)
1. Palmitoyl-CoA => trans-Hexadec-2-enoyl-CoA. Palmitoyl-CoA + FAD <=> trans-Hexadec-2-enoyl-CoA + FADH2 (R01279, EC 1.3.3.6, 1.3.8.7). Catalysed by acyl-CoA oxidase: RC58_08610; acyl-CoA dehydrogenase: RC58_00485, RC58_00960, RC58_01110, RC58_02895, RC58_02930, RC58_03295, RC58_10560, RC58_14630, RC58_15560, RC58_17915, RC58_18490, RC58_19075.
2. trans-Hexadec-2-enoyl-CoA <=> (S)-3-Hydroxyhexadecanoyl-CoA. (S)-3-Hydroxyhexadecanoyl-CoA <=> trans-Hexadec-2-enoyl-CoA + H2O (R04738, EC 4.2.1.17). Catalysed by enoyl-CoA hydratase: RC58_03465, RC58_07540, RC58_13175, RC58_14070; 3-hydroxyacyl-CoA dehydrogenase / enoyl-CoA hydratase / 3-hydroxybutyryl-CoA epimerase: RC58_10550, RC58_15215.
3. (S)-3-Hydroxyhexadecanoyl-CoA <=> 3-Oxopalmitoyl-CoA. (S)-3-Hydroxyhexadecanoyl-CoA + NAD+ <=> 3-Oxopalmitoyl-CoA + NADH + H+ (R04737, EC 1.1.1.35). Catalysed by 3-hydroxyacyl-CoA dehydrogenase / enoyl-CoA hydratase / 3-hydroxybutyryl-CoA epimerase: RC58_10550, RC58_15215.
4. 3-Oxopalmitoyl-CoA <=> Tetradecanoyl-CoA + Acetyl-CoA. Tetradecanoyl-CoA + Acetyl-CoA <=> CoA + 3-Oxopalmitoyl-CoA (R03991, EC 2.3.1.16). Catalysed by acetyl-CoA acyltransferase: RC58_16595, RC58_16650, RC58_02145, RC58_04475, RC58_05815, RC58_15555.
5. Tetradecanoyl-CoA => trans-Tetradec-2-enoyl-CoA. Tetradecanoyl-CoA + FAD <=> trans-Tetradec-2-enoyl-CoA + FADH2 (R03990, EC 1.3.3.6, 1.3.8.7). Catalysed by acyl-CoA oxidase: RC58_08610; acyl-CoA dehydrogenase: RC58_00485, RC58_00960, RC58_01110, RC58_02895, RC58_02930, RC58_03295, RC58_10560, RC58_14630, RC58_15560, RC58_17915, RC58_18490, RC58_19075.
6. trans-Tetradec-2-enoyl-CoA <=> (S)-3-Hydroxytetradecanoyl-CoA. (S)-3-Hydroxytetradecanoyl-CoA <=> trans-Tetradec-2-enoyl-CoA + H2O (R04740, EC 4.2.1.17). Catalysed by enoyl-CoA hydratase: RC58_03465, RC58_07540, RC58_13175, RC58_14070; 3-hydroxyacyl-CoA dehydrogenase / enoyl-CoA hydratase / 3-hydroxybutyryl-CoA epimerase: RC58_10550, RC58_15215.
7. (S)-3-Hydroxytetradecanoyl-CoA <=> 3-Oxotetradecanoyl-CoA. (S)-3-Hydroxytetradecanoyl-CoA + NAD+ <=> 3-Oxotetradecanoyl-CoA + NADH (R04739, EC 1.1.1.35). Catalysed by 3-hydroxyacyl-CoA dehydrogenase / enoyl-CoA hydratase / 3-hydroxybutyryl-CoA epimerase: RC58_10550, RC58_15215.
8. 3-Oxotetradecanoyl-CoA <=> Lauroyl-CoA + Acetyl-CoA. Lauroyl-CoA + Acetyl-CoA <=> CoA + 3-Oxotetradecanoyl-CoA (R03858, EC 2.3.1.16). Catalysed by acetyl-CoA acyltransferase: RC58_16595, RC58_16650, RC58_02145, RC58_04475, RC58_05815, RC58_15555.
9. Lauroyl-CoA => 2-trans-Dodecenoyl-CoA. Lauroyl-CoA + FAD <=> 2-trans-Dodecenoyl-CoA + FADH2 (R03857, EC 1.3.3.6, 1.3.8.7). Catalysed by acyl-CoA oxidase: RC58_08610; acyl-CoA dehydrogenase: RC58_00485, RC58_00960, RC58_01110, RC58_02895, RC58_02930, RC58_03295, RC58_10560, RC58_14630, RC58_15560, RC58_17915, RC58_18490, RC58_19075.
10. 2-trans-Dodecenoyl-CoA <=> (S)-3-Hydroxydodecanoyl-CoA. (S)-3-Hydroxydodecanoyl-CoA <=> 2-trans-Dodecenoyl-CoA + H2O (R04170, EC 4.2.1.17). Catalysed by enoyl-CoA hydratase: RC58_03465, RC58_07540, RC58_13175, RC58_14070; 3-hydroxyacyl-CoA dehydrogenase / enoyl-CoA hydratase / 3-hydroxybutyryl-CoA epimerase: RC58_10550, RC58_15215.
11. (S)-3-Hydroxydodecanoyl-CoA <=> 3-Oxododecanoyl-CoA. (S)-3-Hydroxydodecanoyl-CoA + NAD+ <=> 3-Oxododecanoyl-CoA + NADH + H+ (R04741, EC 1.1.1.35). Catalysed by 3-hydroxyacyl-CoA dehydrogenase / enoyl-CoA hydratase / 3-hydroxybutyryl-CoA epimerase: RC58_10550, RC58_15215.
12. 3-Oxododecanoyl-CoA <=> Decanoyl-CoA + Acetyl-CoA. Decanoyl-CoA + Acetyl-CoA <=> CoA + 3-Oxododecanoyl-CoA (R04742, EC 2.3.1.16). Catalysed by acetyl-CoA acyltransferase: RC58_16595, RC58_16650, RC58_02145, RC58_04475, RC58_05815, RC58_15555.
13. Decanoyl-CoA => trans-Dec-2-enoyl-CoA. Decanoyl-CoA + FAD <=> trans-Dec-2-enoyl-CoA + FADH2 (R04754, EC 1.3.3.6, 1.3.8.7). Catalysed by acyl-CoA oxidase: RC58_08610; acyl-CoA dehydrogenase: RC58_00485, RC58_00960, RC58_01110, RC58_02895, RC58_02930, RC58_03295, RC58_10560, RC58_14630, RC58_15560, RC58_17915, RC58_18490, RC58_19075.
14. trans-Dec-2-enoyl-CoA <=> (S)-Hydroxydecanoyl-CoA. (S)-Hydroxydecanoyl-CoA <=> trans-Dec-2-enoyl-CoA + H2O (R04744, EC 4.2.1.17). Catalysed by enoyl-CoA hydratase: RC58_03465, RC58_07540, RC58_13175, RC58_14070; 3-hydroxyacyl-CoA dehydrogenase / enoyl-CoA hydratase / 3-hydroxybutyryl-CoA epimerase: RC58_10550, RC58_15215.
15. (S)-Hydroxydecanoyl-CoA <=> 3-Oxodecanoyl-CoA. Reaction R04743. No gene is listed for this step.
16. 3-Oxodecanoyl-CoA <=> Octanoyl-CoA + Acetyl-CoA. Octanoyl-CoA + Acetyl-CoA <=> CoA + 3-Oxodecanoyl-CoA (R03778, EC 2.3.1.16). Catalysed by acetyl-CoA acyltransferase: RC58_16595, RC58_16650, RC58_02145, RC58_04475, RC58_05815, RC58_15555.
17. Octanoyl-CoA => trans-Oct-2-enoyl-CoA. Octanoyl-CoA + FAD <=> trans-Oct-2-enoyl-CoA + FADH2 (R03777, EC 1.3.3.6, 1.3.8.7). Catalysed by acyl-CoA oxidase: RC58_08610; acyl-CoA dehydrogenase: RC58_00485, RC58_00960, RC58_01110, RC58_02895, RC58_02930, RC58_03295, RC58_10560, RC58_14630, RC58_15560, RC58_17915, RC58_18490, RC58_19075.
18. trans-Oct-2-enoyl-CoA <=> (S)-3-Hydroxyoctanoyl-CoA. (S)-3-Hydroxyoctanoyl-CoA <=> trans-Oct-2-enoyl-CoA + H2O (R04746, EC 4.2.1.17). Catalysed by enoyl-CoA hydratase: RC58_03465, RC58_07540, RC58_13175, RC58_14070; 3-hydroxyacyl-CoA dehydrogenase / enoyl-CoA hydratase / 3-hydroxybutyryl-CoA epimerase: RC58_10550, RC58_15215.
19. (S)-3-Hydroxyoctanoyl-CoA <=> 3-Oxooctanoyl-CoA. (S)-3-Hydroxyoctanoyl-CoA + NAD+ <=> 3-Oxooctanoyl-CoA + NADH + H+ (R04745, EC 1.1.1.35). Catalysed by 3-hydroxyacyl-CoA dehydrogenase / enoyl-CoA hydratase / 3-hydroxybutyryl-CoA epimerase: RC58_10550, RC58_15215.
20. 3-Oxooctanoyl-CoA <=> Hexanoyl-CoA + Acetyl-CoA. Hexanoyl-CoA + Acetyl-CoA <=> CoA + 3-Oxooctanoyl-CoA (R04747, EC 2.3.1.16). Catalysed by acetyl-CoA acyltransferase: RC58_16595, RC58_16650, RC58_02145, RC58_04475, RC58_05815, RC58_15555.
21. Hexanoyl-CoA => trans-Hex-2-enoyl-CoA. Hexanoyl-CoA + FAD <=> trans-Hex-2-enoyl-CoA + FADH2 (R04751, EC 1.3.3.6, 1.3.8.7). Catalysed by acyl-CoA oxidase: RC58_08610; acyl-CoA dehydrogenase: RC58_00485, RC58_00960, RC58_01110, RC58_02895, RC58_02930, RC58_03295, RC58_10560, RC58_14630, RC58_15560, RC58_17915, RC58_18490, RC58_19075.
22. trans-Hex-2-enoyl-CoA <=> (S)-Hydroxyhexanoyl-CoA. (S)-Hydroxyhexanoyl-CoA <=> trans-Hex-2-enoyl-CoA + H2O (R04749, EC 4.2.1.17). Catalysed by enoyl-CoA hydratase: RC58_03465, RC58_07540, RC58_13175, RC58_14070; 3-hydroxyacyl-CoA dehydrogenase / enoyl-CoA hydratase / 3-hydroxybutyryl-CoA epimerase: RC58_10550, RC58_15215.
23. (S)-Hydroxyhexanoyl-CoA <=> 3-Oxohexanoyl-CoA. (S)-Hydroxyhexanoyl-CoA + NAD+ <=> 3-Oxohexanoyl-CoA + NADH + H+ (R04748, EC 1.1.1.35). Catalysed by 3-hydroxyacyl-CoA dehydrogenase / enoyl-CoA hydratase / 3-hydroxybutyryl-CoA epimerase: RC58_10550, RC58_15215.
24. 3-Oxohexanoyl-CoA <=> Butanoyl-CoA + Acetyl-CoA. Acetyl-CoA + Butanoyl-CoA <=> CoA + 3-Oxohexanoyl-CoA (R01177, EC 2.3.1.16, 2.3.1.9). Catalysed by acetyl-CoA C-acetyltransferase: RC58_00370, RC58_06880, RC58_07020, RC58_07135, RC58_08825, RC58_10555, RC58_11250, RC58_14705, RC58_15220, RC58_15750, RC58_16490, RC58_16595, RC58_16650; acetyl-CoA acyltransferase: RC58_16595, RC58_16650, RC58_02145, RC58_04475, RC58_05815, RC58_15555.
25. Butanoyl-CoA <=> Crotonoyl-CoA. Butanoyl-CoA + FAD <=> FADH2 + Crotonoyl-CoA (R01175, EC 1.3.3.6, 1.3.8.7). Catalysed by acyl-CoA oxidase: RC58_08610; acyl-CoA dehydrogenase: RC58_00485, RC58_00960, RC58_01110, RC58_02895, RC58_02930, RC58_03295, RC58_10560, RC58_14630, RC58_15560, RC58_17915, RC58_18490, RC58_19075.
26. Crotonoyl-CoA <=> (S)-3-Hydroxybutanoyl-CoA. (S)-3-Hydroxybutanoyl-CoA <=> Crotonoyl-CoA + H2O (R03026, EC 4.2.1.17). Catalysed by enoyl-CoA hydratase: RC58_03465, RC58_07540, RC58_13175, RC58_14070; 3-hydroxyacyl-CoA dehydrogenase / enoyl-CoA hydratase / 3-hydroxybutyryl-CoA epimerase: RC58_10550, RC58_15215.
27. (S)-3-Hydroxybutanoyl-CoA <=> Acetoacetyl-CoA. (S)-3-Hydroxybutanoyl-CoA + NAD+ <=> Acetoacetyl-CoA + NADH + H+ (R01975, EC 1.1.1.35). Catalysed by 3-hydroxyacyl-CoA dehydrogenase / enoyl-CoA hydratase / 3-hydroxybutyryl-CoA epimerase: RC58_10550, RC58_15215.
28. Acetoacetyl-CoA <=> Acetyl-CoA. 2 Acetyl-CoA <=> CoA + Acetoacetyl-CoA (R00238, EC 2.3.1.16, 2.3.1.9). Catalysed by acetyl-CoA C-acetyltransferase: RC58_00370, RC58_06880, RC58_07020, RC58_07135, RC58_08825, RC58_10555, RC58_11250, RC58_14705, RC58_15220, RC58_15750, RC58_16490, RC58_16595, RC58_16650; acetyl-CoA acyltransferase: RC58_16595, RC58_16650, RC58_02145, RC58_04475, RC58_05815, RC58_15555.

Reaction sequence 2 (genes listed for only part of it)
1. Acetyl-CoA => Malonyl-CoA. ATP + Acetyl-CoA + HCO3- <=> ADP + Orthophosphate + Malonyl-CoA (R00742, EC 6.4.1.2). Catalysed by acetyl-CoA carboxylase biotin carboxyl carrier protein: RC58_02225; acetyl-CoA/propionyl-CoA/long-chain acyl-CoA carboxylase, biotin carboxylase, biotin carboxyl carrier protein: RC58_01800; acetyl-CoA/propionyl-CoA carboxylase carboxyl transferase subunit: RC58_09120.
2. Malonyl-CoA => Malonyl-[acyl-carrier protein]. Malonyl-CoA + Acyl-carrier protein <=> CoA + Malonyl-[acyl-carrier protein] (R01626, EC 2.3.1.39). Catalysed by [acyl-carrier-protein] S-malonyltransferase: RC58_09140, RC58_21095.
3. From the substrate of step 1: Acetyl-CoA => Acetyl-[acyl-carrier protein]. Reaction R01624. No gene is listed for this step.
4. Acetyl-[acyl-carrier protein] + Malonyl-[acyl-carrier protein] => Acetoacetyl-[acp]. Reaction R04355. No gene is listed for this step.
* Alternative to steps 3-4: Acetyl-CoA + Malonyl-[acyl-carrier protein] => Acetoacetyl-[acp]. Acetyl-CoA + Malonyl-[acyl-carrier protein] <=> Acetoacetyl-[acp] + CoA + CO2 (R10707, EC 2.3.1.180). Catalysed by 3-oxoacyl-[acyl-carrier-protein] synthase III: RC58_21535.

Further reactions
* Acetoacetyl-[acp] => (3R)-3-Hydroxybutanoyl-[acyl-carrier protein]. (3R)-3-Hydroxybutanoyl-[acyl-carrier protein] + NADP+ <=> Acetoacetyl-[acp] + NADPH + H+ (R04533, EC 1.1.1.100). Catalysed by 3-oxoacyl-[acyl-carrier protein] reductase: fabG (RC58_00375), RC58_02195, RC58_07015, RC58_07090, RC58_10590, RC58_11765, RC58_11940, RC58_12275, RC58_15630, RC58_21945.
* But-2-enoyl-[acyl-carrier protein] => Butyryl-[acp]. Butyryl-[acp] + NAD+ <=> But-2-enoyl-[acyl-carrier protein] + NADH + H+ (R04429, EC 1.3.1.9). Catalysed by enoyl-[acyl-carrier protein] reductase II: RC58_10870.
* 3-Oxohexanoyl-[acp] => (3R)-3-Hydroxyhexanoyl-[acyl-carrier protein]. (3R)-3-Hydroxyhexanoyl-[acyl-carrier protein] + NADP+ <=> 3-Oxohexanoyl-[acp] + NADPH + H+ (R04953, EC 1.1.1.100). Catalysed by 3-oxoacyl-[acyl-carrier protein] reductase: fabG, RC58_02195, RC58_07015, RC58_07090, RC58_10590, RC58_11765, RC58_11940, RC58_12275, RC58_15630, RC58_21945.
* trans-Hex-2-enoyl-[acp] => Hexanoyl-[acp]. Hexanoyl-[acp] + NAD+ <=> trans-Hex-2-enoyl-[acp] + NADH + H+ (R04955, EC 1.3.1.9). Catalysed by enoyl-[acyl-carrier protein] reductase II: RC58_10870.
* 3-Oxooctanoyl-[acp] => (3R)-3-Hydroxyoctanoyl-[acyl-carrier protein]. (3R)-3-Hydroxyoctanoyl-[acyl-carrier protein] + NADP+ <=> 3-Oxooctanoyl-[acp] + NADPH + H+ (R04536, EC 1.1.1.100). Catalysed by 3-oxoacyl-[acyl-carrier protein] reductase: fabG, RC58_02195, RC58_07015, RC58_07090, RC58_10590, RC58_11765, RC58_11940, RC58_12275, RC58_15630, RC58_21945.
* trans-Oct-2-enoyl-[acp] => Octanoyl-[acp]. Octanoyl-[acp] + NAD+ <=> trans-Oct-2-enoyl-[acp] + NADH + H+ (R04958, EC 1.3.1.9). Catalysed by enoyl-[acyl-carrier protein] reductase II: RC58_10870.
* 3-Oxodecanoyl-[acp] => (3R)-3-Hydroxydecanoyl-[acyl-carrier protein]. (3R)-3-Hydroxydecanoyl-[acyl-carrier protein] + NADP+ <=> 3-Oxodecanoyl-[acp] + NADPH (R04534, EC 1.1.1.100). Catalysed by 3-oxoacyl-[acyl-carrier protein] reductase: fabG, RC58_02195, RC58_07015, RC58_07090, RC58_10590, RC58_11765, RC58_11940, RC58_12275, RC58_15630, RC58_21945.
* trans-Dec-2-enoyl-[acp] => Decanoyl-[acp]. Decanoyl-[acp] + NAD+ <=> trans-Dec-2-enoyl-[acp] + NADH + H+ (R04961, EC 1.3.1.9). Catalysed by enoyl-[acyl-carrier protein] reductase II: RC58_10870.
* 3-Oxododecanoyl-[acp] => (3R)-3-Hydroxydodecanoyl-[acyl-carrier protein]. (3R)-3-Hydroxydodecanoyl-[acyl-carrier protein] + NADP+ <=> 3-Oxododecanoyl-[acp] + NADPH + H+ (R04964, EC 1.1.1.100). Catalysed by 3-oxoacyl-[acyl-carrier protein] reductase: fabG, RC58_02195, RC58_07015, RC58_07090, RC58_10590, RC58_11765, RC58_11940, RC58_12275, RC58_15630, RC58_21945.
* trans-Dodec-2-enoyl-[acp] => Dodecanoyl-[acyl-carrier protein]. Dodecanoyl-[acyl-carrier protein] + NAD+ <=> trans-Dodec-2-enoyl-[acp] + NADH + H+ (R04724, EC 1.3.1.9). Catalysed by enoyl-[acyl-carrier protein] reductase II: RC58_10870.
* 3-Oxotetradecanoyl-[acp] => (3R)-3-Hydroxytetradecanoyl-[acyl-carrier protein]. (3R)-3-Hydroxytetradecanoyl-[acyl-carrier protein] + NADP+ <=> 3-Oxotetradecanoyl-[acp] + NADPH + H+ (R04566, EC 1.1.1.100). Catalysed by 3-oxoacyl-[acyl-carrier protein] reductase: fabG, RC58_02195, RC58_07015, RC58_07090, RC58_10590, RC58_11765, RC58_11940, RC58_12275, RC58_15630, RC58_21945.
* trans-Tetradec-2-enoyl-[acp] => Tetradecanoyl-[acp]. Tetradecanoyl-[acp] + NAD+ <=> trans-Tetradec-2-enoyl-[acp] + NADH + H+ (R04966, EC 1.3.1.9). Catalysed by enoyl-[acyl-carrier protein] reductase II: RC58_10870.
* 3-Oxohexadecanoyl-[acp] => (3R)-3-Hydroxypalmitoyl-[acyl-carrier protein]. (3R)-3-Hydroxypalmitoyl-[acyl-carrier protein] + NADP+ <=> 3-Oxohexadecanoyl-[acp] + NADPH + H+ (R04543, EC 1.1.1.100). Catalysed by 3-oxoacyl-[acyl-carrier protein] reductase: fabG, RC58_02195, RC58_07015, RC58_07090, RC58_10590, RC58_11765, RC58_11940, RC58_12275, RC58_15630, RC58_21945.
* trans-Hexadec-2-enoyl-[acp] => Hexadecanoyl-[acp]. Hexadecanoyl-[acp] + NAD+ <=> trans-Hexadec-2-enoyl-[acp] + NADH + H+ (R04969, EC 1.3.1.9). Catalysed by enoyl-[acyl-carrier protein] reductase II: RC58_10870.
* (6Z,9Z,12Z,15Z,18Z,21Z)-Tetracosahexaenoyl-CoA => (2E,6Z,9Z,12Z,15Z,18Z,21Z)-Tetracosaheptaenoyl-CoA. (6Z,9Z,12Z,15Z,18Z,21Z)-Tetracosahexaenoyl-CoA + Oxygen <=> (2E,6Z,9Z,12Z,15Z,18Z,21Z)-Tetracosaheptaenoyl-CoA + Hydrogen peroxide (R07934, EC 1.3.3.6). Catalysed by acyl-CoA oxidase: RC58_08610.
* (6Z,9Z,12Z,15Z,18Z)-Tetracosapentaenoyl-CoA => (2E,6Z,9Z,12Z,15Z,18Z)-Tetracosahexaenoyl-CoA. (6Z,9Z,12Z,15Z,18Z)-Tetracosapentaenoyl-CoA + Oxygen <=> (2E,6Z,9Z,12Z,15Z,18Z)-Tetracosahexaenoyl-CoA + Hydrogen peroxide (R07950, EC 1.3.3.6). Catalysed by acyl-CoA oxidase: RC58_08610.
* Hexadecanoic acid => Palmitoyl-CoA. ATP + Hexadecanoic acid + CoA <=> AMP + Palmitoyl-CoA + Diphosphate (R01280, EC 6.2.1.3). Catalysed by long-chain-fatty-acid---CoA ligase: RC58_09495.
* 3-Oxostearoyl-[acp] => (3R)-3-Hydroxyoctadecanoyl-[acyl-carrier protein]. 3-Oxostearoyl-[acp] + NADPH + H+ <=> (3R)-3-Hydroxyoctadecanoyl-[acyl-carrier protein] + NADP+ (R07763, EC 1.1.1.100). Catalysed by 3-oxoacyl-[acyl-carrier protein] reductase: fabG, RC58_02195, RC58_07015, RC58_07090, RC58_10590, RC58_11765, RC58_11940, RC58_12275, RC58_15630, RC58_21945.
* (2E)-Octadecenoyl-[acp] => Octadecanoyl-[acyl-carrier protein]. (2E)-Octadecenoyl-[acp] + NADH + H+ <=> Octadecanoyl-[acyl-carrier protein] + NAD+ (R07765, EC 1.3.1.9). Catalysed by enoyl-[acyl-carrier protein] reductase II: RC58_10870.
* Links Octadecanoyl-[acyl-carrier protein] and Oleoyl-[acyl-carrier protein]. Octadecanoyl-[acyl-carrier protein] + 2 Reduced ferredoxin + Oxygen + 2 H+ <=> Oleoyl-[acyl-carrier protein] + 2 Oxidized ferredoxin + 2 H2O (R03370, EC 1.14.19.2). Catalysed by acyl-[acyl-carrier protein] desaturase: RC58_15915; acyl-[acyl-carrier protein] desaturase: RC58_05555.
* Links Stearoyl-CoA and Oleoyl-CoA. Stearoyl-CoA + NADPH + H+ + Oxygen <=> Oleoyl-CoA + NADP+ + 2 H2O (R12048, EC 1.14.19.-). Catalysed by NADPH-dependent stearoyl-CoA 9-desaturase: RC58_01075, RC58_02110; stearoyl-CoA 9-desaturase NADPH oxidoreductase: RC58_01080, RC58_02105.

The pathway described above: Fatty acid metabolism - Mycobacterium avium subsp. paratuberculosis E1
KEGG pathway mavi01212
Class: Pathway map

Modules complete in this genome
* beta-Oxidation, acyl-CoA synthesis (M00086)
* Fatty acid biosynthesis, initiation (M00082)
* beta-Oxidation (M00087)
